Valine, leucine, and isoleucine metabolism in Clostridium symbiosum ATCC 14940
Subsystem of AGORA 1.03 Clostridium symbiosum ATCC 14940, a genome-scale metabolic model of Clostridium symbiosum ATCC 14940. It holds 25 reactions and 27 genes.

1. (R)-2,3-Dihydroxy-3-methylpentanoate:NADP+ oxidoreductase (23DHMPO)
   (R)-2,3-Dihydroxy-3-methylpentanoate + NADP+ <=> (R)-3-Hydroxy-3-methyl-2-oxopentanoate + H+ + NADPH  (cytosol)
   Genes: g.215864.CDS.182 or g.215864.CDS.182

2. (S)-2-Aceto-2-hydroxybutanoate isomerase (2AHBUTI)
   (S)-2-Aceto-2-hydroxybutanoate <=> (R)-3-Hydroxy-3-methyl-2-oxopentanoate  (cytosol)
   Genes: g.215864.CDS.182 or g.215864.CDS.182

3. dihydroxy-acid dehydratase (2,3-dihydroxy-3-methylbutanoate) (DHAD1), EC 4.2.1.9
   (R)-2,3-Dihydroxy-3-methylbutanoate => 3-methyl-2-oxobutanoate + H2O  (cytosol)
   Genes: g.215864.CDS.1449 or g.215864.CDS.1564

4. 3-methyl-2-oxobutanoate synthase (3MOBS)
   3-Carboxy-3-hydroxy-4-methylpentanoate + CoA + H+ <=> 3-methyl-2-oxobutanoate + Acetyl-CoA + H2O  (cytosol)
   Genes: g.215864.CDS.1464 or g.215864.CDS.3650

5. 2-oxoisovalerate dehydrogenase (acylating; 3-methyl-2-oxobutanoate) (OIVD2), EC 1.2.1.25
   3-methyl-2-oxobutanoate + CoA + NAD+ => CO2 + isobutyryl-CoA(4-) + NADH  (cytosol)

6. acyl-CoA dehydrogenase (Isobutiryl-CoA) (ACOADH2), EC 1.3.99.2
   2 isobutyryl-CoA(4-) + O2 => 2 2-Methylprop-2-enoyl-CoA + 2 H2O  (cytosol)
   Genes: g.215864.CDS.790 or g.215864.CDS.287 or g.215864.CDS.1546 or g.215864.CDS.890 or g.215864.CDS.17

7. Valine Transaminase (VALTA), EC 2.6.1.42, 2.6.1.6
   2-Oxoglutarate + L-valine <=> 3-methyl-2-oxobutanoate + L-glutamate(1-)  (cytosol)
   Genes: g.215864.CDS.3446

8. Isoleucine Transaminase (ILETA), EC 2.6.1.42
   2-Oxoglutarate + L-isoleucine <=> 3-methyl-2-oxopentanoate + L-glutamate(1-)  (cytosol)
   Genes: g.215864.CDS.3446

9. 2-oxoisovalerate dehydrogenase (acylating; 3-methyl-2-oxopentanoate) (OIVD3), EC 1.2.1, 1.2.1.25
   3-methyl-2-oxopentanoate + CoA + NAD+ => 2-methylbutanoyl-CoA(4-) + CO2 + NADH  (cytosol)

10. (S)-2-methylbutanoyl-CoA:oxygen 2,3-oxidoreductase (ACOAD20), EC 1.3.99.2
   2 2-methylbutanoyl-CoA(4-) + O2 => 2 2-methylcrotonoyl-CoA(4-) + 2 H2O  (cytosol)
   Genes: g.215864.CDS.1546 or g.215864.CDS.17 or g.215864.CDS.890 or g.215864.CDS.790 or g.215864.CDS.287

11. Leucine Transaminase (LEUTA), EC 2.6.1.42, 2.6.1.6, 2.6.1.67
   2-Oxoglutarate + L-leucine <=> 4-methyl-2-oxopentanoate + L-glutamate(1-)  (cytosol)
   Genes: g.215864.CDS.3446

12. 2-oxoisovalerate dehydrogenase (acylating; 4-methyl-2-oxopentaoate) (OIVD1r), EC 1.2.1, 1.2.1.25
   4-methyl-2-oxopentanoate + CoA + NAD+ <=> CO2 + Isovaleryl-CoA + NADH  (cytosol)
   Genes: unknown gene

13. Dihydroxy-acid dehydratase (2,3-dihydroxy-3-methylpentanoate) (DHAD2), EC 4.2.1.9
   (R)-2,3-Dihydroxy-3-methylpentanoate => 3-methyl-2-oxopentanoate + H2O  (cytosol)
   Genes: g.215864.CDS.1564 or g.215864.CDS.1449

14. 3 hydroxyisobutyrate dehydrogenase (HIBD)
   3-hydroxy-2-methylpropanoate + NAD+ => 2-methyl-3-oxopropanoate + H+ + NADH  (cytosol)
   Genes: g.215864.CDS.2931 or g.215864.CDS.4698 or g.215864.CDS.928 or g.215864.CDS.624

15. 3-isopropylmalate dehydrogenase (EC 1.1.1.85) (IPMDr)
   3-Carboxy-2-hydroxy-4-methylpentanoate + NAD+ <=> 3-Carboxy-4-methyl-2-oxopentanoate + H+ + NADH  (cytosol)
   Genes: g.215864.CDS.1462 or g.215864.CDS.1462

16. 2-Oxo-4-methyl-3-carboxypentanoate decarboxylation (OMCDC), EC 1.1.1.85
   3-Carboxy-4-methyl-2-oxopentanoate + H+ => 4-methyl-2-oxopentanoate + CO2  (cytosol)
   Genes: g.215864.CDS.1462

17. 3-isopropylmalate dehydratase (IPPMIa), EC 4.2.1.33
   3-Carboxy-2-hydroxy-4-methylpentanoate <=> 2-Isopropylmaleate + H2O  (cytosol)
   Genes: g.215864.CDS.3014 or g.215864.CDS.3427 or (g.215864.CDS.3427 and g.215864.CDS.3014)

18. 2-isopropylmalate hydratase (IPPMIb), EC 4.2.1.33
   2-Isopropylmaleate + H2O <=> 3-Carboxy-3-hydroxy-4-methylpentanoate  (cytosol)
   Genes: g.215864.CDS.3014 or g.215864.CDS.3427 or (g.215864.CDS.3014 and g.215864.CDS.3427)

19. ketol-acid reductoisomerase (2,3-dihydroxy-3-methylbutanoate) (KARA1), EC 1.1.1.383, 1.1.1.86
   (R)-2,3-Dihydroxy-3-methylbutanoate + NADP+ <=> (S)-2-Acetolactate + H+ + NADPH  (cytosol)
   Genes: g.215864.CDS.182 or g.215864.CDS.182

20. 2-Acetolactate pyruvate-lyase (carboxylating) (ACLS_b), EC 2.2.1.6
   (S)-2-Acetolactate + Thiamine diphosphate <=> Hydroxy ethyl Thiamin diphosphate + pyruvate  (cytosol)
   Genes: (g.215864.CDS.645 or g.215864.CDS.4060 or g.215864.CDS.416 or g.215864.CDS.1037) and (g.215864.CDS.4663 or g.215864.CDS.933)

21. (S)-2-Aceto-2-hydroxybutanoate pyruvate-lyase (carboxylating) (ACHBPL)
   2-Oxobutanoate + Hydroxy ethyl Thiamin diphosphate <=> (S)-2-Aceto-2-hydroxybutanoate + Thiamine diphosphate  (cytosol)
   Genes: (g.215864.CDS.645 or g.215864.CDS.416 or g.215864.CDS.1037 or g.215864.CDS.4060) and (g.215864.CDS.933 or g.215864.CDS.4663)

22. pyruvatethiamin diphosphate acetaldehydetransferase (ACLS_a)
   H+ + pyruvate + Thiamine diphosphate => CO2 + Hydroxy ethyl Thiamin diphosphate  (cytosol)
   Genes: (g.215864.CDS.1037 or g.215864.CDS.416 or g.215864.CDS.4060 or g.215864.CDS.645) and (g.215864.CDS.933 or g.215864.CDS.4663)

23. (S)-2-Acetolactate isomerase (ALACI)
   (S)-2-Acetolactate <=> 2-Oxo-3-hydroxyisovalerate  (cytosol)
   Genes: g.215864.CDS.182

24. ketol-acid reductoisomerase (2,3-dihydroxy-3-methylbutanoate) (KARA3)
   (R)-2,3-Dihydroxy-3-methylbutanoate + NADP+ <=> 2-Oxo-3-hydroxyisovalerate + H+ + NADPH  (cytosol)
   Genes: g.215864.CDS.182 or g.215864.CDS.182

25. 2-Methylacetyl-CoA thiolase (MACCOAT), EC 2.3.1.16, 2.3.1.9
   2-methylacetoacetyl-CoA(4-) + CoA => Acetyl-CoA + Propanoyl-CoA  (cytosol)
   Genes: g.215864.CDS.567 or g.215864.CDS.4447 or g.215864.CDS.4

Genes: g.215864.CDS.182, g.215864.CDS.1464, g.215864.CDS.3650, g.215864.CDS.645, g.215864.CDS.416, g.215864.CDS.1037, g.215864.CDS.4060, g.215864.CDS.933, g.215864.CDS.4663, g.215864.CDS.1546, g.215864.CDS.17, g.215864.CDS.890, g.215864.CDS.790, g.215864.CDS.287, g.215864.CDS.1449, g.215864.CDS.1564, g.215864.CDS.2931, g.215864.CDS.4698, g.215864.CDS.928, g.215864.CDS.624, g.215864.CDS.3446, g.215864.CDS.1462, g.215864.CDS.3014, g.215864.CDS.3427, g.215864.CDS.567, g.215864.CDS.4447, g.215864.CDS.4